One subsystem of blankName (saezlab/metabo-usecases), a genome-scale metabolic model of an organism or community that the file does not name: 4154 reactions and 556 genes (part 1 of 19).

1. MAR08771
   GSH [cytosol] → GSH [mitochondria]
   Genes: Slc25a39 or Slc25a40
   Evidence: PMID 25637873, 34707288, 35513392

2. MAR07294
   glucosyl-(alpha-D-mannosyl)6-beta-D-mannosyl-diacetylchitobiosyl-L-asparagine (protein) [endoplasmic reticulum] → glucosyl-(alpha-D-mannosyl)6-beta-D-mannosyl-diacetylchitobiosyl-L-asparagine (protein) [Golgi apparatus]

3. MAR07295
   (alpha-D-Glucosyl)3-(alpha-D-mannosyl)8-beta-D-mannosyl-diacetylchitobiosyl-L-asparagine (protein) [endoplasmic reticulum] → (alpha-D-Glucosyl)3-(alpha-D-mannosyl)8-beta-D-mannosyl-diacetylchitobiosyl-L-asparagine (protein) [Golgi apparatus]

4. MAR07296
   (alpha-D-Glucosyl)2-(alpha-D-mannosyl)8-beta-D-mannosyl-diacetylchitobiosyl-L-asparagine (protein) [endoplasmic reticulum] → (alpha-D-Glucosyl)2-(alpha-D-mannosyl)8-beta-D-mannosyl-diacetylchitobiosyl-L-asparagine (protein) [Golgi apparatus]

5. MAR07297
   (alpha-D-Glucosyl)-(alpha-D-mannosyl)8-beta-D-mannosyl-diacetylchitobiosyl-L-asparagine (protein) [endoplasmic reticulum] → (alpha-D-Glucosyl)-(alpha-D-mannosyl)8-beta-D-mannosyl-diacetylchitobiosyl-L-asparagine (protein) [Golgi apparatus]

6. MAR07298
   glucosyl-(alpha-D-mannosyl)7-beta-D-mannosyl-diacetylchitobiosyl-L-asparagine, isoform B (protein) [endoplasmic reticulum] → glucosyl-(alpha-D-mannosyl)7-beta-D-mannosyl-diacetylchitobiosyl-L-asparagine, isoform B (protein) [Golgi apparatus]

7. MAR07299
   glucosyl-(alpha-D-mannosyl)7-beta-D-mannosyl-diacetylchitobiosyl-L-asparagine, isoform C (protein) [endoplasmic reticulum] → glucosyl-(alpha-D-mannosyl)7-beta-D-mannosyl-diacetylchitobiosyl-L-asparagine, isoform C (protein) [Golgi apparatus]

8. MAR07300
   (alpha-D-mannosyl)7-beta-D-mannosyl-diacetylchitobiosyl-L-asparagine, isoform B (protein) [endoplasmic reticulum] → (alpha-D-mannosyl)7-beta-D-mannosyl-diacetylchitobiosyl-L-asparagine, isoform B (protein) [Golgi apparatus]

9. MAR02514
   (4Z,7Z,10Z,13Z,16Z,19Z)-docosahexaenoyl-CoA [cytosol] ⇌ (4Z,7Z,10Z,13Z,16Z,19Z)-docosahexaenoyl-CoA [peroxisome]

10. MAR02412
   (4Z,7Z,10Z,13Z,16Z)-docosapentaenoyl-CoA [cytosol] ⇌ (4Z,7Z,10Z,13Z,16Z)-docosapentaenoyl-CoA [peroxisome]

11. MAR03106
   acetyl-CoA [cytosol] ⇌ acetyl-CoA [peroxisome]

12. MAR03481
   phytanoyl-CoA [cytosol] ⇌ phytanoyl-CoA [peroxisome]
   Genes: Scp2

13. MAR03517, EC 1.5.1.10
   4(R),8-dimethyl-nonanoyl-CoA [cytosol] ⇌ 4(R),8-dimethyl-nonanoyl-CoA [peroxisome]
   Genes: Scp2
   Evidence: PMID 1703300

14. MAR01619, EC 6.2.1.7
   3alpha,7alpha,12alpha-trihydroxy-5beta-cholestanate [cytosol] ⇌ 3alpha,7alpha,12alpha-trihydroxy-5beta-cholestanate [endoplasmic reticulum]
   Genes: Slc27a2 or Slc27a5
   Evidence: PMID 12543708

15. 3alpha,7alpha-Dihydroxy-5beta-cholestanate:CoA ligase (AMP-forming), EC 6.2.1.7
   3alpha,7alpha,12alpha-trihydroxy-5beta-cholestanate [cytosol] ⇌ 3alpha,7alpha,12alpha-trihydroxy-5beta-cholestanate [mitochondria]
   Genes: Slc27a2 or Slc27a5
   Evidence: PMID 12543708

16. Lipid, Flip-Flop Intracellular Transport, EC 2.3.1.21
   3alpha,7alpha,12alpha-trihydroxy-5beta-cholestanate [mitochondria] ⇌ 3alpha,7alpha,12alpha-trihydroxy-5beta-cholestanate [peroxisome]
   Evidence: PMID 12840657

17. MAR01623
   3alpha,7alpha,12alpha-trihydroxy-5beta-cholestanate [cytosol] ⇌ 3alpha,7alpha,12alpha-trihydroxy-5beta-cholestanate [peroxisome]

18. MAR01622
   3alpha,7alpha,12alpha-trihydroxy-5beta-cholestanate [cytosol] + ATP [cytosol] + H2O [cytosol] → 3alpha,7alpha,12alpha-trihydroxy-5beta-cholestanate [peroxisome] + ADP [cytosol] + H+ [cytosol] + Pi [cytosol]
   Genes: Abcd3
   Evidence: PMID 17173541

19. MAR01629, EC 1.14.13.95
   25(R)THCA-CoA [cytosol] ⇌ 25(R)THCA-CoA [peroxisome]
   Genes: Cyp8b1
   Evidence: PMID 12543708

20. MAR01631, EC 1.14.13.95
   25(R)THCA-CoA [cytosol] ⇌ 25(R)THCA-CoA [endoplasmic reticulum]
   Genes: Cyp8b1
   Evidence: PMID 12543708

21. Postulated Transport Reaction
   25(R)THCA-CoA [endoplasmic reticulum] + ATP [endoplasmic reticulum] + H2O [endoplasmic reticulum] → 25(R)THCA-CoA [peroxisome] + ADP [endoplasmic reticulum] + H+ [endoplasmic reticulum] + Pi [endoplasmic reticulum]
   Evidence: PMID 12543708, 17034878

22. MAR01665, EC 6.2.1.7
   cholate [peroxisome] → cholate [cytosol]
   Genes: Slc27a2 or Slc27a5
   Evidence: PMID 12543708

23. MAR01850
   cholate [cytosol] ⇌ cholate [endoplasmic reticulum]
   Evidence: PMID 15975683

24. MAR08658
   ATP [cytosol] + cholate [cytosol] + H2O [cytosol] → ADP [cytosol] + cholate [extracellular] + H+ [cytosol] + Pi [cytosol]
   Genes: Abcb11 or Abcc3

25. MAR08659
   cholate [extracellular] + HCO3- [cytosol] → cholate [cytosol] + HCO3- [extracellular]
   Genes: Slco1a1 or Slco1a4 or Slco1a5 or Slco1b2

26. MAR01898
   glutathionyl-leukotriene C4 [cytosol] + HCO3- [cytosol] + noradrenaline [extracellular] ⇌ glutathionyl-leukotriene C4 [extracellular] + HCO3- [extracellular] + noradrenaline [cytosol]
   Genes: Slc7a9 or Slco1a1 or Slco1a4 or Slco1a5 or Slco1b2
   Evidence: PMID 14579113

27. MAR01901
   glutathionyl-leukotriene C4 [cytosol] + HCO3- [cytosol] + serotonin [extracellular] ⇌ glutathionyl-leukotriene C4 [extracellular] + HCO3- [extracellular] + serotonin [cytosol]
   Genes: Slc7a9 or Slco1a1 or Slco1a4 or Slco1a5 or Slco1b2
   Evidence: PMID 14579113

28. MAR01904
   acetylcholine [extracellular] + glutathionyl-leukotriene C4 [cytosol] + HCO3- [cytosol] ⇌ acetylcholine [cytosol] + glutathionyl-leukotriene C4 [extracellular] + HCO3- [extracellular]
   Genes: Slc7a9 or Slco1a1 or Slco1a4 or Slco1a5 or Slco1b2
   Evidence: PMID 14579113

29. MAR01905
   acetylcholine [extracellular] + HCO3- [cytosol] + S-glutathionyl-2-4-dinitrobenzene [cytosol] ⇌ acetylcholine [cytosol] + HCO3- [extracellular] + S-glutathionyl-2-4-dinitrobenzene [extracellular]
   Genes: Slc7a9 or Slco1a1 or Slco1a4 or Slco1a5 or Slco1b2
   Evidence: PMID 14579113

30. MAR01906
   acetylcholine [extracellular] + HCO3- [cytosol] + S-glutathionyl-ethacrynic acid [cytosol] ⇌ acetylcholine [cytosol] + HCO3- [extracellular] + S-glutathionyl-ethacrynic acid [extracellular]
   Genes: Slc7a9 or Slco1a1 or Slco1a4 or Slco1a5 or Slco1b2
   Evidence: PMID 14579113

31. MAR06216
   acetylcholine [extracellular] + GSH [cytosol] + HCO3- [cytosol] ⇌ acetylcholine [cytosol] + GSH [extracellular] + HCO3- [extracellular]
   Genes: (Slco1a1 or Slco1a4 or Slco1a5) and Slco1b2
   Evidence: PMID 14579113

32. MAR06245
   acetylcholine [cytosol] ⇌ acetylcholine [extracellular]
   Genes: Slc22a1 or Slc22a2 or Slc22a3
   Evidence: PMID 12883891

33. MAR07681
   3 acetylcholine [cytosol] + 2 ATP [cytosol] + 2 H2O [cytosol] → 3 acetylcholine [extracellular] + 2 ADP [cytosol] + 2 H+ [cytosol] + 2 Pi [cytosol]
   Genes: Slc18a3

34. MAR08363
   acetylcholine [cytosol] ⇌ acetylcholine [nucleus]

35. Acetylcholine Secretion via Secretory Vesicle (ATP Driven)
   acetylcholine [cytosol] + ATP [cytosol] + H2O [cytosol] → acetylcholine [extracellular] + ADP [cytosol] + H+ [cytosol] + Pi [cytosol]
   Genes: Slc18a3
   Evidence: PMID 12827358, 15383652

36. MAR04436
   GSH [cytosol] + HCO3- [cytosol] + histamine [extracellular] ⇌ GSH [extracellular] + HCO3- [extracellular] + histamine [cytosol]
   Genes: (Slco1a1 or Slco1a4 or Slco1a5) and Slco1b2
   Evidence: PMID 14579113

37. MAR06060
   GSH [cytosol] + HCO3- [cytosol] + lithocholate [extracellular] ⇌ GSH [extracellular] + HCO3- [extracellular] + lithocholate [cytosol]
   Genes: (Slco1a1 or Slco1a4 or Slco1a5) and Slco1b2
   Evidence: PMID 11076394, 11076396, 14579113

38. MAR06061
   GSH [cytosol] + HCO3- [cytosol] + taurolithocholate [extracellular] ⇌ GSH [extracellular] + HCO3- [extracellular] + taurolithocholate [cytosol]
   Genes: (Slco1a1 or Slco1a4 or Slco1a5) and Slco1b2
   Evidence: PMID 11076394, 11076396, 14579113

39. MAR06062
   glycolithocholate [extracellular] + GSH [cytosol] + HCO3- [cytosol] ⇌ glycolithocholate [cytosol] + GSH [extracellular] + HCO3- [extracellular]
   Genes: (Slco1a1 or Slco1a4 or Slco1a5) and Slco1b2
   Evidence: PMID 11076394, 11076396, 14579113

40. MAR06074
   glutathionyl-leukotriene C4 [cytosol] + glycolithocholate [extracellular] + HCO3- [cytosol] ⇌ glutathionyl-leukotriene C4 [extracellular] + glycolithocholate [cytosol] + HCO3- [extracellular]
   Genes: (Slco1a1 or Slco1a4 or Slco1a5) and Slco1b2
   Evidence: PMID 11076394, 11076396, 14579113

41. MAR01907
   dopamine [extracellular] + glutathionyl-leukotriene C4 [cytosol] + HCO3- [cytosol] ⇌ dopamine [cytosol] + glutathionyl-leukotriene C4 [extracellular] + HCO3- [extracellular]
   Genes: Slc7a9 or Slco1a1 or Slco1a4 or Slco1a5 or Slco1b2
   Evidence: PMID 14579113

42. MAR01908
   dopamine [extracellular] + HCO3- [cytosol] + S-glutathionyl-2-4-dinitrobenzene [cytosol] ⇌ dopamine [cytosol] + HCO3- [extracellular] + S-glutathionyl-2-4-dinitrobenzene [extracellular]
   Genes: Slc7a9 or Slco1a1 or Slco1a4 or Slco1a5 or Slco1b2
   Evidence: PMID 14579113

43. MAR01909
   dopamine [extracellular] + HCO3- [cytosol] + S-glutathionyl-ethacrynic acid [cytosol] ⇌ dopamine [cytosol] + HCO3- [extracellular] + S-glutathionyl-ethacrynic acid [extracellular]
   Genes: Slc7a9 or Slco1a1 or Slco1a4 or Slco1a5 or Slco1b2
   Evidence: PMID 14579113

44. MAR06217
   dopamine [extracellular] + GSH [cytosol] + HCO3- [cytosol] ⇌ dopamine [cytosol] + GSH [extracellular] + HCO3- [extracellular]
   Genes: (Slco1a1 or Slco1a4 or Slco1a5) and Slco1b2
   Evidence: PMID 14579113

45. MAR06732
   dopamine [cytosol] ⇌ dopamine [extracellular]
   Genes: Slc22a1 or Slc22a2 or Slc22a3 or Slc29a4
   Evidence: PMID 12883891

46. MAR06733
   dopamine [extracellular] + 2 Na+ [extracellular] → dopamine [cytosol] + 2 Na+ [cytosol]
   Genes: Slc6a2 or Slc6a3

47. MAR07636
   2 ATP [cytosol] + 3 dopamine [cytosol] + 2 H2O [cytosol] → 2 ADP [cytosol] + 3 dopamine [extracellular] + 2 H+ [cytosol] + 2 Pi [cytosol]
   Genes: Slc18a1 or Slc18a2

48. MAR09614
   dopamine [extracellular] + Na+ [extracellular] → dopamine [cytosol] + Na+ [cytosol]
   Genes: Slc6a3

49. MAR07760
   dopamine [cytosol] + H+ [inner mitochondria] → dopamine [mitochondria] + H+ [mitochondria]
   Genes: Slc29a4

50. MAR07761
   dopamine [cytosol] ⇌ dopamine [Golgi apparatus]
   Genes: Slc29a4

51. Secretion of Dopamine via Secretory Vesicle (ATP Driven), EC 2.1.1.6
   ATP [cytosol] + dopamine [cytosol] + H2O [cytosol] → ADP [cytosol] + dopamine [extracellular] + H+ [cytosol] + Pi [cytosol]
   Genes: Slc18a1 or Slc18a2
   Evidence: PMID 12827358, 15383652

52. Dopa Transport by Ent4
   dopamine [extracellular] + H+ [extracellular] ⇌ dopamine [cytosol] + H+ [cytosol]
   Genes: Slc29a4

53. MAR06063
   GSH [cytosol] + HCO3- [cytosol] + ursodeoxycholate [extracellular] ⇌ GSH [extracellular] + HCO3- [extracellular] + ursodeoxycholate [cytosol]
   Genes: (Slco1a1 or Slco1a4 or Slco1a5) and Slco1b2
   Evidence: PMID 11076394, 11076396, 14579113

54. MAR06064
   GSH [cytosol] + HCO3- [cytosol] + tauroursodeoxycholate [extracellular] ⇌ GSH [extracellular] + HCO3- [extracellular] + tauroursodeoxycholate [cytosol]
   Genes: (Slco1a1 or Slco1a4 or Slco1a5) and Slco1b2
   Evidence: PMID 11076394, 11076396, 14579113

55. MAR06065
   glycoursodeoxycholate [extracellular] + GSH [cytosol] + HCO3- [cytosol] ⇌ glycoursodeoxycholate [cytosol] + GSH [extracellular] + HCO3- [extracellular]
   Genes: (Slco1a1 or Slco1a4 or Slco1a5) and Slco1b2
   Evidence: PMID 11076394, 11076396, 14579113

56. MAR06083
   glutathionyl-leukotriene C4 [cytosol] + glycoursodeoxycholate [extracellular] + HCO3- [cytosol] ⇌ glutathionyl-leukotriene C4 [extracellular] + glycoursodeoxycholate [cytosol] + HCO3- [extracellular]
   Genes: (Slco1a1 or Slco1a4 or Slco1a5) and Slco1b2
   Evidence: PMID 11076394, 11076396, 14579113

57. MAR04433
   glutathionyl-leukotriene C4 [cytosol] + HCO3- [cytosol] + histamine [extracellular] ⇌ glutathionyl-leukotriene C4 [extracellular] + HCO3- [extracellular] + histamine [cytosol]
   Genes: (Slco1a1 or Slco1a4 or Slco1a5) and Slco1b2
   Evidence: PMID 14579113

58. MAR06068
   glutathionyl-leukotriene C4 [cytosol] + HCO3- [cytosol] + lithocholate [extracellular] ⇌ glutathionyl-leukotriene C4 [extracellular] + HCO3- [extracellular] + lithocholate [cytosol]
   Genes: (Slco1a1 or Slco1a4 or Slco1a5) and Slco1b2
   Evidence: PMID 11076394, 11076396, 14579113

59. MAR06071
   glutathionyl-leukotriene C4 [cytosol] + HCO3- [cytosol] + taurolithocholate [extracellular] ⇌ glutathionyl-leukotriene C4 [extracellular] + HCO3- [extracellular] + taurolithocholate [cytosol]
   Genes: (Slco1a1 or Slco1a4 or Slco1a5) and Slco1b2
   Evidence: PMID 11076394, 11076396, 14579113

60. MAR06077
   glutathionyl-leukotriene C4 [cytosol] + HCO3- [cytosol] + ursodeoxycholate [extracellular] ⇌ glutathionyl-leukotriene C4 [extracellular] + HCO3- [extracellular] + ursodeoxycholate [cytosol]
   Genes: (Slco1a1 or Slco1a4 or Slco1a5) and Slco1b2
   Evidence: PMID 11076394, 11076396, 14579113

61. MAR06080
   glutathionyl-leukotriene C4 [cytosol] + HCO3- [cytosol] + tauroursodeoxycholate [extracellular] ⇌ glutathionyl-leukotriene C4 [extracellular] + HCO3- [extracellular] + tauroursodeoxycholate [cytosol]
   Genes: (Slco1a1 or Slco1a4 or Slco1a5) and Slco1b2
   Evidence: PMID 11076394, 11076396, 14579113

62. MAR06086
   glutathionyl-leukotriene C4 [cytosol] + HCO3- [cytosol] + sulfoglycolithocholate [extracellular] ⇌ glutathionyl-leukotriene C4 [extracellular] + HCO3- [extracellular] + sulfoglycolithocholate [cytosol]
   Genes: (Slco1a1 or Slco1a4 or Slco1a5) and Slco1b2
   Evidence: PMID 11076394, 11076396, 14579113

63. MAR06089
   glutathionyl-leukotriene C4 [cytosol] + HCO3- [cytosol] + sulfotaurolithocholate [extracellular] ⇌ glutathionyl-leukotriene C4 [extracellular] + HCO3- [extracellular] + sulfotaurolithocholate [cytosol]
   Genes: (Slco1a1 or Slco1a4 or Slco1a5) and Slco1b2
   Evidence: PMID 11076394, 11076396, 14579113

64. MAR06092
   glutathionyl-leukotriene C4 [cytosol] + HCO3- [cytosol] + sulfochenodeoxycholate [extracellular] ⇌ glutathionyl-leukotriene C4 [extracellular] + HCO3- [extracellular] + sulfochenodeoxycholate [cytosol]
   Genes: (Slco1a1 or Slco1a4 or Slco1a5) and Slco1b2
   Evidence: PMID 11076394, 11076396, 14579113

65. MAR06108
   bilirubin [extracellular] + glutathionyl-leukotriene C4 [cytosol] + HCO3- [cytosol] ⇌ bilirubin [cytosol] + glutathionyl-leukotriene C4 [extracellular] + HCO3- [extracellular]
   Genes: (Slco1a1 or Slco1a4 or Slco1a5) and Slco1b2
   Evidence: PMID 14579113, 11076396

66. MAR06095
   bilirubin [extracellular] + GSH [cytosol] + HCO3- [cytosol] ⇌ bilirubin [cytosol] + GSH [extracellular] + HCO3- [extracellular]
   Genes: (Slco1a1 or Slco1a4 or Slco1a5) and Slco1b2
   Evidence: PMID 11076394, 11076396, 14579113

67. MAR06109
   bilirubin [extracellular] + HCO3- [cytosol] + S-glutathionyl-2-4-dinitrobenzene [cytosol] ⇌ bilirubin [cytosol] + HCO3- [extracellular] + S-glutathionyl-2-4-dinitrobenzene [extracellular]
   Genes: (Slco1a1 or Slco1a4 or Slco1a5) and Slco1b2
   Evidence: PMID 14579113, 11076396

68. MAR06110
   bilirubin [extracellular] + HCO3- [cytosol] + S-glutathionyl-ethacrynic acid [cytosol] ⇌ bilirubin [cytosol] + HCO3- [extracellular] + S-glutathionyl-ethacrynic acid [extracellular]
   Genes: (Slco1a1 or Slco1a4 or Slco1a5) and Slco1b2
   Evidence: PMID 14579113, 11076396

69. MAR04765
   bilirubin [cytosol] ⇌ bilirubin [endoplasmic reticulum]
   Evidence: PMID 12883891, 12856180, 11023036, 1554704, 18021224, 4553030, 793184, 8725559, 8781017, 12739169

70. MAR05004
   bilirubin [cytosol] + Na+ [cytosol] ⇌ bilirubin [endoplasmic reticulum] + Na+ [endoplasmic reticulum]
   Genes: Cp
   Evidence: PMID 11023036, 1554704, 18021224, 4553030, 8725559

71. MAR01899
   HCO3- [cytosol] + noradrenaline [extracellular] + S-glutathionyl-2-4-dinitrobenzene [cytosol] ⇌ HCO3- [extracellular] + noradrenaline [cytosol] + S-glutathionyl-2-4-dinitrobenzene [extracellular]
   Genes: Slc7a9 or Slco1a1 or Slco1a4 or Slco1a5 or Slco1b2
   Evidence: PMID 14579113

72. MAR01900
   HCO3- [cytosol] + noradrenaline [extracellular] + S-glutathionyl-ethacrynic acid [cytosol] ⇌ HCO3- [extracellular] + noradrenaline [cytosol] + S-glutathionyl-ethacrynic acid [extracellular]
   Genes: Slc7a9 or Slco1a1 or Slco1a4 or Slco1a5 or Slco1b2
   Evidence: PMID 14579113

73. MAR01902
   HCO3- [cytosol] + serotonin [extracellular] + S-glutathionyl-2-4-dinitrobenzene [cytosol] ⇌ HCO3- [extracellular] + serotonin [cytosol] + S-glutathionyl-2-4-dinitrobenzene [extracellular]
   Genes: Slc7a9 or Slco1a1 or Slco1a4 or Slco1a5 or Slco1b2
   Evidence: PMID 14579113

74. MAR01903
   HCO3- [cytosol] + serotonin [extracellular] + S-glutathionyl-ethacrynic acid [cytosol] ⇌ HCO3- [extracellular] + serotonin [cytosol] + S-glutathionyl-ethacrynic acid [extracellular]
   Genes: Slc7a9 or Slco1a1 or Slco1a4 or Slco1a5 or Slco1b2
   Evidence: PMID 14579113

75. MAR04434
   HCO3- [cytosol] + histamine [extracellular] + S-glutathionyl-2-4-dinitrobenzene [cytosol] ⇌ HCO3- [extracellular] + histamine [cytosol] + S-glutathionyl-2-4-dinitrobenzene [extracellular]
   Genes: (Slco1a1 or Slco1a4 or Slco1a5) and Slco1b2
   Evidence: PMID 14579113

76. MAR04435
   HCO3- [cytosol] + histamine [extracellular] + S-glutathionyl-ethacrynic acid [cytosol] ⇌ HCO3- [extracellular] + histamine [cytosol] + S-glutathionyl-ethacrynic acid [extracellular]
   Genes: (Slco1a1 or Slco1a4 or Slco1a5) and Slco1b2
   Evidence: PMID 14579113

77. MAR06066
   GSH [cytosol] + HCO3- [cytosol] + sulfoglycolithocholate [extracellular] ⇌ GSH [extracellular] + HCO3- [extracellular] + sulfoglycolithocholate [cytosol]
   Genes: (Slco1a1 or Slco1a4 or Slco1a5) and Slco1b2
   Evidence: PMID 11076394, 11076396, 14579113

78. MAR06067
   GSH [cytosol] + HCO3- [cytosol] + sulfotaurolithocholate [extracellular] ⇌ GSH [extracellular] + HCO3- [extracellular] + sulfotaurolithocholate [cytosol]
   Genes: (Slco1a1 or Slco1a4 or Slco1a5) and Slco1b2
   Evidence: PMID 11076394, 11076396, 14579113

79. MAR06097
   GSH [cytosol] + HCO3- [cytosol] + thyroxine [extracellular] ⇌ GSH [extracellular] + HCO3- [extracellular] + thyroxine [cytosol]
   Genes: (Slco1a1 or Slco1a4 or Slco1a5) and Slco1b2
   Evidence: PMID 11076394, 11076396, 14579113

80. MAR06099
   GSH [cytosol] + HCO3- [cytosol] + triiodothyronine [extracellular] ⇌ GSH [extracellular] + HCO3- [extracellular] + triiodothyronine [cytosol]
   Genes: (Slco1a1 or Slco1a4 or Slco1a5) and Slco1b2
   Evidence: PMID 11076394, 11076396, 14579113

81. MAR06100
   GSH [cytosol] + HCO3- [cytosol] + reverse triiodthyronine [extracellular] ⇌ GSH [extracellular] + HCO3- [extracellular] + reverse triiodthyronine [cytosol]
   Genes: (Slco1a1 or Slco1a4 or Slco1a5) and Slco1b2
   Evidence: PMID 11076394, 11076396, 14579113

82. MAR06102
   GSH [cytosol] + HCO3- [cytosol] + prostaglandin E2 [extracellular] ⇌ GSH [extracellular] + HCO3- [extracellular] + prostaglandin E2 [cytosol]
   Genes: (Slco1a1 or Slco1a4 or Slco1a5) and Slco1b2
   Evidence: PMID 11076394, 11076396, 14579113

83. MAR06103
   GSH [cytosol] + HCO3- [cytosol] + leukotriene C4 [extracellular] ⇌ GSH [extracellular] + HCO3- [extracellular] + leukotriene C4 [cytosol]
   Genes: Slco1b2
   Evidence: PMID 11076394, 11076396, 14579113

84. MAR06104
   bilirubin-bisglucuronoside [extracellular] + GSH [cytosol] + HCO3- [cytosol] ⇌ bilirubin-bisglucuronoside [cytosol] + GSH [extracellular] + HCO3- [extracellular]
   Genes: Slco1b2
   Evidence: PMID 11076394, 11076396, 14579113

85. MAR06136
   bilirubin-bisglucuronoside [extracellular] + glutathionyl-leukotriene C4 [cytosol] + HCO3- [cytosol] ⇌ bilirubin-bisglucuronoside [cytosol] + glutathionyl-leukotriene C4 [extracellular] + HCO3- [extracellular]
   Genes: Slco1b2
   Evidence: PMID 14579113, 11076396

86. MAR06137
   bilirubin-bisglucuronoside [extracellular] + HCO3- [cytosol] + S-glutathionyl-2-4-dinitrobenzene [cytosol] ⇌ bilirubin-bisglucuronoside [cytosol] + HCO3- [extracellular] + S-glutathionyl-2-4-dinitrobenzene [extracellular]
   Genes: Slco1b2
   Evidence: PMID 14579113, 11076396

87. MAR06138
   bilirubin-bisglucuronoside [extracellular] + HCO3- [cytosol] + S-glutathionyl-ethacrynic acid [cytosol] ⇌ bilirubin-bisglucuronoside [cytosol] + HCO3- [extracellular] + S-glutathionyl-ethacrynic acid [extracellular]
   Genes: Slco1b2
   Evidence: PMID 14579113, 11076396

88. MAR06250
   bilirubin-bisglucuronoside [cytosol] ⇌ bilirubin-bisglucuronoside [extracellular]
   Genes: Slc22a19
   Evidence: PMID 12883891, 12856180, 11023036, 1554704, 18021224, 4553030, 793184, 8725559, 8781017, 12739169

89. MAR08631
   bilirubin-bisglucuronoside [extracellular] + HCO3- [cytosol] → bilirubin-bisglucuronoside [cytosol] + HCO3- [extracellular]
   Genes: Slco1b2

90. Glucuronidated Compound Transport
   bilirubin-bisglucuronoside [cytosol] ⇌ bilirubin-bisglucuronoside [endoplasmic reticulum]

91. MAR01895
   ATP [endoplasmic reticulum] + bilirubin-bisglucuronoside [endoplasmic reticulum] + H2O [endoplasmic reticulum] → ADP [endoplasmic reticulum] + bilirubin-bisglucuronoside [extracellular] + H+ [endoplasmic reticulum] + Pi [endoplasmic reticulum]
   Genes: Abcc1 or Abcc2 or Abcc3
   Evidence: PMID 16983557, 16847695

92. MAR06069
   HCO3- [cytosol] + lithocholate [extracellular] + S-glutathionyl-2-4-dinitrobenzene [cytosol] ⇌ HCO3- [extracellular] + lithocholate [cytosol] + S-glutathionyl-2-4-dinitrobenzene [extracellular]
   Genes: (Slco1a1 or Slco1a4 or Slco1a5) and Slco1b2
   Evidence: PMID 11076394, 11076396, 14579113

93. MAR06070
   HCO3- [cytosol] + lithocholate [extracellular] + S-glutathionyl-ethacrynic acid [cytosol] ⇌ HCO3- [extracellular] + lithocholate [cytosol] + S-glutathionyl-ethacrynic acid [extracellular]
   Genes: (Slco1a1 or Slco1a4 or Slco1a5) and Slco1b2
   Evidence: PMID 11076394, 11076396, 14579113

94. MAR06072
   HCO3- [cytosol] + S-glutathionyl-2-4-dinitrobenzene [cytosol] + taurolithocholate [extracellular] ⇌ HCO3- [extracellular] + S-glutathionyl-2-4-dinitrobenzene [extracellular] + taurolithocholate [cytosol]
   Genes: (Slco1a1 or Slco1a4 or Slco1a5) and Slco1b2
   Evidence: PMID 11076394, 11076396, 14579113

95. MAR06073
   HCO3- [cytosol] + S-glutathionyl-ethacrynic acid [cytosol] + taurolithocholate [extracellular] ⇌ HCO3- [extracellular] + S-glutathionyl-ethacrynic acid [extracellular] + taurolithocholate [cytosol]
   Genes: (Slco1a1 or Slco1a4 or Slco1a5) and Slco1b2
   Evidence: PMID 11076394, 11076396, 14579113

96. MAR06075
   glycolithocholate [extracellular] + HCO3- [cytosol] + S-glutathionyl-2-4-dinitrobenzene [cytosol] ⇌ glycolithocholate [cytosol] + HCO3- [extracellular] + S-glutathionyl-2-4-dinitrobenzene [extracellular]
   Genes: (Slco1a1 or Slco1a4 or Slco1a5) and Slco1b2
   Evidence: PMID 11076394, 11076396, 14579113

97. MAR06076
   glycolithocholate [extracellular] + HCO3- [cytosol] + S-glutathionyl-ethacrynic acid [cytosol] ⇌ glycolithocholate [cytosol] + HCO3- [extracellular] + S-glutathionyl-ethacrynic acid [extracellular]
   Genes: (Slco1a1 or Slco1a4 or Slco1a5) and Slco1b2
   Evidence: PMID 11076394, 11076396, 14579113

98. MAR06078
   HCO3- [cytosol] + S-glutathionyl-2-4-dinitrobenzene [cytosol] + ursodeoxycholate [extracellular] ⇌ HCO3- [extracellular] + S-glutathionyl-2-4-dinitrobenzene [extracellular] + ursodeoxycholate [cytosol]
   Genes: (Slco1a1 or Slco1a4 or Slco1a5) and Slco1b2
   Evidence: PMID 11076394, 11076396, 14579113

99. MAR06079
   HCO3- [cytosol] + S-glutathionyl-ethacrynic acid [cytosol] + ursodeoxycholate [extracellular] ⇌ HCO3- [extracellular] + S-glutathionyl-ethacrynic acid [extracellular] + ursodeoxycholate [cytosol]
   Genes: (Slco1a1 or Slco1a4 or Slco1a5) and Slco1b2
   Evidence: PMID 11076394, 11076396, 14579113

100. MAR06081
   HCO3- [cytosol] + S-glutathionyl-2-4-dinitrobenzene [cytosol] + tauroursodeoxycholate [extracellular] ⇌ HCO3- [extracellular] + S-glutathionyl-2-4-dinitrobenzene [extracellular] + tauroursodeoxycholate [cytosol]
   Genes: (Slco1a1 or Slco1a4 or Slco1a5) and Slco1b2
   Evidence: PMID 11076394, 11076396, 14579113

101. MAR06082
   HCO3- [cytosol] + S-glutathionyl-ethacrynic acid [cytosol] + tauroursodeoxycholate [extracellular] ⇌ HCO3- [extracellular] + S-glutathionyl-ethacrynic acid [extracellular] + tauroursodeoxycholate [cytosol]
   Genes: (Slco1a1 or Slco1a4 or Slco1a5) and Slco1b2
   Evidence: PMID 11076394, 11076396, 14579113

102. MAR06084
   glycoursodeoxycholate [extracellular] + HCO3- [cytosol] + S-glutathionyl-2-4-dinitrobenzene [cytosol] ⇌ glycoursodeoxycholate [cytosol] + HCO3- [extracellular] + S-glutathionyl-2-4-dinitrobenzene [extracellular]
   Genes: (Slco1a1 or Slco1a4 or Slco1a5) and Slco1b2
   Evidence: PMID 11076394, 11076396, 14579113

103. MAR06085
   glycoursodeoxycholate [extracellular] + HCO3- [cytosol] + S-glutathionyl-ethacrynic acid [cytosol] ⇌ glycoursodeoxycholate [cytosol] + HCO3- [extracellular] + S-glutathionyl-ethacrynic acid [extracellular]
   Genes: (Slco1a1 or Slco1a4 or Slco1a5) and Slco1b2
   Evidence: PMID 11076394, 11076396, 14579113

104. MAR06087
   HCO3- [cytosol] + S-glutathionyl-2-4-dinitrobenzene [cytosol] + sulfoglycolithocholate [extracellular] ⇌ HCO3- [extracellular] + S-glutathionyl-2-4-dinitrobenzene [extracellular] + sulfoglycolithocholate [cytosol]
   Genes: (Slco1a1 or Slco1a4 or Slco1a5) and Slco1b2
   Evidence: PMID 11076394, 11076396, 14579113

105. MAR06088
   HCO3- [cytosol] + S-glutathionyl-ethacrynic acid [cytosol] + sulfoglycolithocholate [extracellular] ⇌ HCO3- [extracellular] + S-glutathionyl-ethacrynic acid [extracellular] + sulfoglycolithocholate [cytosol]
   Genes: (Slco1a1 or Slco1a4 or Slco1a5) and Slco1b2
   Evidence: PMID 11076394, 11076396, 14579113

106. MAR06090
   HCO3- [cytosol] + S-glutathionyl-2-4-dinitrobenzene [cytosol] + sulfotaurolithocholate [extracellular] ⇌ HCO3- [extracellular] + S-glutathionyl-2-4-dinitrobenzene [extracellular] + sulfotaurolithocholate [cytosol]
   Genes: (Slco1a1 or Slco1a4 or Slco1a5) and Slco1b2
   Evidence: PMID 11076394, 11076396, 14579113

107. MAR06091
   HCO3- [cytosol] + S-glutathionyl-ethacrynic acid [cytosol] + sulfotaurolithocholate [extracellular] ⇌ HCO3- [extracellular] + S-glutathionyl-ethacrynic acid [extracellular] + sulfotaurolithocholate [cytosol]
   Genes: (Slco1a1 or Slco1a4 or Slco1a5) and Slco1b2
   Evidence: PMID 11076394, 11076396, 14579113

108. MAR06093
   HCO3- [cytosol] + S-glutathionyl-2-4-dinitrobenzene [cytosol] + sulfochenodeoxycholate [extracellular] ⇌ HCO3- [extracellular] + S-glutathionyl-2-4-dinitrobenzene [extracellular] + sulfochenodeoxycholate [cytosol]
   Genes: (Slco1a1 or Slco1a4 or Slco1a5) and Slco1b2
   Evidence: PMID 11076394, 11076396, 14579113

109. MAR06094
   HCO3- [cytosol] + S-glutathionyl-ethacrynic acid [cytosol] + sulfochenodeoxycholate [extracellular] ⇌ HCO3- [extracellular] + S-glutathionyl-ethacrynic acid [extracellular] + sulfochenodeoxycholate [cytosol]
   Genes: (Slco1a1 or Slco1a4 or Slco1a5) and Slco1b2
   Evidence: PMID 11076394, 11076396, 14579113

110. MAR06105
   GSH [cytosol] + HCO3- [cytosol] + thromboxane B2 [extracellular] ⇌ GSH [extracellular] + HCO3- [extracellular] + thromboxane B2 [cytosol]
   Genes: Slco1b2
   Evidence: PMID 11076394, 11076396, 14579113

111. MAR06106
   GSH [cytosol] + HCO3- [cytosol] + leukotriene E4 [extracellular] ⇌ GSH [extracellular] + HCO3- [extracellular] + leukotriene E4 [cytosol]
   Genes: Slco1b2
   Evidence: PMID 11076394, 11076396, 14579113

112. MAR06107
   bilirubin-monoglucuronoside [extracellular] + GSH [cytosol] + HCO3- [cytosol] ⇌ bilirubin-monoglucuronoside [cytosol] + GSH [extracellular] + HCO3- [extracellular]
   Genes: Slco1b2
   Evidence: PMID 11076394, 11076396, 14579113

113. MAR06160
   bilirubin-monoglucuronoside [extracellular] + glutathionyl-leukotriene C4 [cytosol] + HCO3- [cytosol] ⇌ bilirubin-monoglucuronoside [cytosol] + glutathionyl-leukotriene C4 [extracellular] + HCO3- [extracellular]
   Genes: Slco1b2
   Evidence: PMID 14579113, 11076396

114. MAR06161
   bilirubin-monoglucuronoside [extracellular] + HCO3- [cytosol] + S-glutathionyl-2-4-dinitrobenzene [cytosol] ⇌ bilirubin-monoglucuronoside [cytosol] + HCO3- [extracellular] + S-glutathionyl-2-4-dinitrobenzene [extracellular]
   Genes: Slco1b2
   Evidence: PMID 14579113, 11076396

115. MAR06162
   bilirubin-monoglucuronoside [extracellular] + HCO3- [cytosol] + S-glutathionyl-ethacrynic acid [cytosol] ⇌ bilirubin-monoglucuronoside [cytosol] + HCO3- [extracellular] + S-glutathionyl-ethacrynic acid [extracellular]
   Genes: Slco1b2
   Evidence: PMID 14579113, 11076396

116. MAR06258
   bilirubin-monoglucuronoside [cytosol] ⇌ bilirubin-monoglucuronoside [extracellular]
   Genes: Slc22a19
   Evidence: PMID 12883891, 12856180, 11023036, 1554704, 18021224, 4553030, 793184, 8725559, 8781017, 12739169

117. MAR08632
   bilirubin-monoglucuronoside [extracellular] + HCO3- [cytosol] → bilirubin-monoglucuronoside [cytosol] + HCO3- [extracellular]
   Genes: Slco1b2

118. MAR08633
   ATP [cytosol] + bilirubin-monoglucuronoside [cytosol] + H2O [cytosol] → ADP [cytosol] + bilirubin-monoglucuronoside [extracellular] + H+ [cytosol] + Pi [cytosol]
   Genes: Abcc1

119. Glucuronidated Compound Transport
   bilirubin-monoglucuronoside [cytosol] ⇌ bilirubin-monoglucuronoside [endoplasmic reticulum]

120. MAR01897
   ATP [endoplasmic reticulum] + bilirubin-monoglucuronoside [endoplasmic reticulum] + H2O [endoplasmic reticulum] → ADP [endoplasmic reticulum] + bilirubin-monoglucuronoside [extracellular] + H+ [endoplasmic reticulum] + Pi [endoplasmic reticulum]
   Genes: Abcc1 or Abcc2
   Evidence: PMID 16983557, 16847695

121. MAR06111
   glutathionyl-leukotriene C4 [cytosol] + HCO3- [cytosol] + thyroxine [extracellular] ⇌ glutathionyl-leukotriene C4 [extracellular] + HCO3- [extracellular] + thyroxine [cytosol]
   Genes: (Slco1a1 or Slco1a4 or Slco1a5) and Slco1b2
   Evidence: PMID 14579113, 11076396

122. MAR06114
   glutathionyl-leukotriene C4 [cytosol] + HCO3- [cytosol] + triiodothyronine [extracellular] ⇌ glutathionyl-leukotriene C4 [extracellular] + HCO3- [extracellular] + triiodothyronine [cytosol]
   Genes: (Slco1a1 or Slco1a4 or Slco1a5) and Slco1b2
   Evidence: PMID 14579113, 11076396

123. MAR06117
   glutathionyl-leukotriene C4 [cytosol] + HCO3- [cytosol] + reverse triiodthyronine [extracellular] ⇌ glutathionyl-leukotriene C4 [extracellular] + HCO3- [extracellular] + reverse triiodthyronine [cytosol]
   Genes: (Slco1a1 or Slco1a4 or Slco1a5) and Slco1b2
   Evidence: PMID 14579113, 11076396

124. MAR06120
   glutathionyl-leukotriene C4 [cytosol] + HCO3- [cytosol] + prostaglandin E2 [extracellular] ⇌ glutathionyl-leukotriene C4 [extracellular] + HCO3- [extracellular] + prostaglandin E2 [cytosol]
   Genes: (Slco1a1 or Slco1a4 or Slco1a5) and Slco1b2
   Evidence: PMID 14579113, 11076396

125. MAR06123
   arachidonate [extracellular] + glutathionyl-leukotriene C4 [cytosol] + HCO3- [cytosol] ⇌ arachidonate [cytosol] + glutathionyl-leukotriene C4 [extracellular] + HCO3- [extracellular]
   Genes: Slco1b2
   Evidence: PMID 14579113, 11076396

126. MAR00411
   arachidonate [cytosol] + ATP [cytosol] + H2O [cytosol] → ADP [cytosol] + arachidonate [extracellular] + H+ [cytosol] + Pi [cytosol]
   Genes: Abca1
   Evidence: PMID 16858612

127. MAR00016
   0.0001 (10Z)-heptadecenoic acid + 0.0023 (11Z,14Z)-eicosadienoic acid + 0.0003 (11Z,14Z,17Z)-eicosatrienoic acid + 0.0002 (13Z)-eicosenoic acid + 0.003 (13Z)-octadecenoic acid + 0.0001 (13Z,16Z)-docosadienoic acid + 0.0001 (4Z,7Z,10Z,13Z,16Z)-DPA + 0.0001 (6Z,9Z)-octadecadienoic acid + 0.0001 (6Z,9Z,12Z,15Z,18Z)-TPA + 0.0001 (6Z,9Z,12Z,15Z,18Z,21Z)-THA + 0.0001 (7Z)-octadecenoic acid + 0.0004 (7Z)-tetradecenoic acid + 0.0023 (9E)-tetradecenoic acid + 0.0001 (9Z,12Z,15Z,18Z)-TTA + 0.0001 (9Z,12Z,15Z,18Z,21Z)-TPA + 0.0001 10,13,16,19-docosatetraenoic acid + 0.0001 10,13,16-docosatriynoic acid + 0.0001 12,15,18,21-tetracosatetraenoic acid + 0.0001 13,16,19-docosatrienoic acid + 0.0045 7-palmitoleic acid + 0.0002 8,11-eicosadienoic acid + 0.001 9-eicosenoic acid + 0.0037 9-heptadecylenic acid + 0.0008 adrenic acid + 0.0051 arachidonate + 0.0002 behenic acid + 0.0001 cerotic acid + 0.0001 cis-cetoleic acid + 0.0002 cis-erucic acid + 0.0046 cis-gondoic acid + 0.0204 cis-vaccenic acid + 0.0012 DHA + 0.0021 dihomo-gamma-linolenate + 0.0009 DPA + 0.0009 eicosanoate + 0.0001 elaidate + 0.0009 EPA + 0.0005 gamma-linolenate + 0.0001 heneicosanoic acid + 0.0061 lauric acid + 0.0001 lignocerate + 0.1573 linoleate + 0.0073 linolenate + 0.0001 margaric acid + 0.0001 mead acid + 0.035 myristic acid + 0.0001 nervonic acid + 0.0001 nonadecylic acid + 0.383 oleate + 0.0004 omega-3-arachidonic acid + 0.2478 palmitate + 0.0395 palmitolate + 0.0039 pentadecylic acid + 0.0001 physeteric acid + 0.0613 stearate + 0.0001 stearidonic acid + 0.0001 tricosanoic acid + 0.0001 tridecylic acid + 0.0001 ximenic acid → NEFA blood pool out  (extracellular)

128. MAR00408
   arachidonate [extracellular] → arachidonate [cytosol]
   Genes: Cd36 or Fabp1 or Fabp12 or Fabp2 or Fabp3 or Fabp4 or Fabp5 or Fabp6 or Fabp7 or Fabp9 or Slc27a1 or Slc27a3 or Slc27a4 or Slc27a6
   Evidence: PMID 12883891, 12856180, 11023036, 1554704, 18021224, 4553030, 793184, 8725559, 8781017, 12739169

129. MAR06124
   arachidonate [extracellular] + HCO3- [cytosol] + S-glutathionyl-2-4-dinitrobenzene [cytosol] ⇌ arachidonate [cytosol] + HCO3- [extracellular] + S-glutathionyl-2-4-dinitrobenzene [extracellular]
   Genes: Slco1b2
   Evidence: PMID 14579113, 11076396

130. MAR06125
   arachidonate [extracellular] + HCO3- [cytosol] + S-glutathionyl-ethacrynic acid [cytosol] ⇌ arachidonate [cytosol] + HCO3- [extracellular] + S-glutathionyl-ethacrynic acid [extracellular]
   Genes: Slco1b2
   Evidence: PMID 14579113, 11076396

131. MAR06218
   arachidonate [extracellular] + GSH [cytosol] + HCO3- [cytosol] ⇌ arachidonate [cytosol] + GSH [extracellular] + HCO3- [extracellular]
   Genes: Slco2a1
   Evidence: PMID 11076394, 11076396, 14579113

132. MAR00984
   arachidonate [cytosol] ⇌ arachidonate [nucleus]

133. Intracellular Transport
   arachidonate [cytosol] ⇌ arachidonate [endoplasmic reticulum]

134. Utilized Transport
   arachidonate [cytosol] + L-carnitine [endoplasmic reticulum] ⇌ arachidonate [endoplasmic reticulum] + L-carnitine [cytosol]
   Evidence: PMID 17466261

135. MAR08676
   L-carnitine [cytosol] ⇌ L-carnitine [extracellular]
   Genes: Slc22a4 or Slc22a5

136. MAR08677
   L-carnitine [extracellular] + Na+ [extracellular] → L-carnitine [cytosol] + Na+ [cytosol]
   Genes: Slc22a15 or Slc22a16 or Slc22a5

137. MAR00158
   butyryl-CoA [mitochondria] + L-carnitine [cytosol] ⇌ butyryl-CoA [cytosol] + L-carnitine [mitochondria]
   Genes: Agpat3 or Agpat4 or Egfr or Elovl2 or Elovl5 or Elovl6 or Esco1 or Esco2 or Hyal3 or Lpcat3 or Lpcat4 or Lpgat1 or Mboat2 or Mboat7 or Oxsm or Pnpla3 or Slc33a1
   Evidence: PMID 14598172, 6361812, 8132483

138. MAR00157
   butyryl-CoA [cytosol] → butyryl-CoA [mitochondria]

139. Transport of Hexadecenoate (N-C16:1) via Carnitine Antiport, Mitochondrial, EC 2.7.1.91
   L-carnitine [mitochondria] + palmitolate [cytosol] ⇌ L-carnitine [cytosol] + palmitolate [mitochondria]
   Evidence: PMID 22041191

140. MAR02590
   L-carnitine [cytosol] → L-carnitine [mitochondria]
   Genes: Slc25a20
   Evidence: PMID 10460205, 1296165, 16288981, 17466261, 2199597, 6219439, 6361812, 8353366

141. MAR03026
   L-carnitine [cytosol] ⇌ L-carnitine [peroxisome]
   Genes: Slc22a5
   Evidence: PMID 10460205, 1296165, 16288981, 17466261, 2199597, 6219439, 6361812, 8353366

142. Facilitated Diffusion
   L-carnitine [cytosol] + L-palmitoylcarnitine [peroxisome] ⇌ L-carnitine [peroxisome] + L-palmitoylcarnitine [cytosol]
   Evidence: PMID 14598172, 1735445, 18406340, 1988962, 2351134, 2355017, 6361812, 7892212, 8132483

143. Esterification of Butyrylcoa to Butyrylcarnitine for Transport
   butyryl-CoA + L-carnitine ⇌ CoA + O-butanoylcarnitine  (peroxisome)
   Genes: Crot
   Evidence: PMID 11356164, 15492013

144. Transport of Bytyrylcarnitine from Peroxisomes
   O-butanoylcarnitine [peroxisome] ⇌ O-butanoylcarnitine [cytosol]
   Genes: Slc25a20
   Evidence: PMID 11257506

145. Transport of Bytyrylcarnitine into Mitochondrial Matrix
   O-butanoylcarnitine [cytosol] ⇌ O-butanoylcarnitine [mitochondria]
   Genes: Slc25a20
   Evidence: PMID 11257506

146. Transport of Butyryl Carnitine, EC 1.1.1.62
   O-butanoylcarnitine [extracellular] ⇌ O-butanoylcarnitine [cytosol]
   Evidence: PMID 19720082

147. Esterification of Of Hexanoylcoa for Transport into Cytosol
   hexanoyl-CoA + L-carnitine ⇌ CoA + Hexanoyl Carnitine  (peroxisome)
   Genes: Crot
   Evidence: PMID 15492013

148. Transport of Hexanoylcarnitine into Cytosol
   Hexanoyl Carnitine [peroxisome] ⇌ Hexanoyl Carnitine [cytosol]
   Genes: Slc25a20
   Evidence: PMID 11257506

149. Transport of Hexanoyl Carnitine
   Hexanoyl Carnitine [extracellular] ⇌ Hexanoyl Carnitine [cytosol]
   Evidence: PMID 19720082

150. Transport of L-Palmitoylcarnitine
   L-palmitoylcarnitine [cytosol] + Na+ [cytosol] → Na+ [extracellular] + L-palmitoylcarnitine [extracellular]
   Genes: Slc22a5

151. Transport of L-Palmitoylcarnitine
   L-palmitoylcarnitine [extracellular] ⇌ L-palmitoylcarnitine [cytosol]

152. MAR02777
   L-carnitine [cytosol] ⇌ L-carnitine [endoplasmic reticulum]
   Genes: Slc22a5
   Evidence: PMID 10460205, 1296165, 16288981, 17466261, 2199597, 6219439, 6361812, 8353366

153. Utilized Transport
   L-carnitine [endoplasmic reticulum] + palmitate [cytosol] ⇌ L-carnitine [cytosol] + palmitate [endoplasmic reticulum]
   Evidence: PMID 17466261

Subsystem: Transport reactions